Pentose and glucuronate interconversions in Odoribacter splanchnicus
Subsystem of 28118.6 (emmamglass/PATHGENN), a genome-scale metabolic model of Odoribacter splanchnicus. It holds 8 reactions and 7 genes.
The model file names no subsystems; reactions are grouped by the subsystem or pathway that their identifiers have in BiGG, VMH, KEGG or MetaCyc, so a group may be only a fragment of its pathway.
Gene identifiers with a prefix, such as bth:BT_0793, appear to be sequence matches in KEGG and can belong to other species.

reaction | equation | compartment | EC | gene rule | PMID
D-xylose aldose-ketose-isomerase | alpha-D-Xylose ⇌ D-Lyxulose | cytosol | 5.3.1.5 | bth:BT_0793 | -
L-Arabinose aldose-ketose-isomerase | alpha-L-Arabinose ⇌ L-Ribulose | cytosol | 5.3.1.4 | osp:Odosp_0035 | -
ATP:L-ribulose 5-phosphotransferase | ATP + L-Ribulose ⇌ L-ribulose-5-phosphate + ADP + H+ | cytosol | 2.7.1.16 | osp:Odosp_0036 | -
L-ribulose-5-phosphate 4-epimerase | L-ribulose-5-phosphate ⇌ D-Xylulose5-phosphate | cytosol | 5.1.3.4 | myr:MYRA21_3191 or osp:Odosp_0034 | -
ATP:D-ribulose 5-phosphotransferase | alpha-D-Ribulose + ATP ⇌ ADP + H+ + D-Ribulose5-phosphate | cytosol | 2.7.1.16 | osp:Odosp_0036 | -
4-(4-Deoxy-Alpha-D-Galact-4-Enuronosyl)-D-Galacturonate Lyase | 4-(4-Deoxy-alpha-D-gluc-4-enuronosyl)-D-galacturonate → 2 5-Dehydro-4-deoxy-D-glucuronate | cytosol | 4.2.2.6 | leh:C3F35_16075 | -
2-Dehydro-3-deoxy-D-gluconate:NAD+ 5-oxidoreductase | 2-keto-3-deoxygluconate + NAD ⇌ 2,5-Diketo-3-deoxy-D-gluconate + NADH + H+ | cytosol | 1.1.1.125, 1.1.1.127 | pus:CKA81_12685 | -
UTP:alpha-D-glucose-1-phosphate uridylyltransferase | UTP + Glucose-1-phosphate → PPi + UDP-glucose | cytosol | 2.7.7.9 | - | -

Genes: bth:BT_0793, myr:MYRA21_3191, osp:Odosp_0034, osp:Odosp_0035, osp:Odosp_0036, leh:C3F35_16075, pus:CKA81_12685